One subsystem of Model Exported from COBRA Toolbox (emilpaulitz/PCM), a genome-scale metabolic model of an organism or community that the file does not name: 6 reactions and 7 genes.

- 10-Formyltetrahydrofolate + 5-amino-1-(5-phospho-D-ribosyl)imidazole-4-carboxamide => 5,6,7,8-Tetrahydrofolate + 5-Formamidoimidazole-4-carboxamide ribotide in the chloroplast. AICAR transformylase (EC 2.1.2.3), encoded by LOC100832978 or lcl_NC_016133.3_prot_XP_003573539.1_2553 or lcl_NC_016133.3_prot_XP_010234456.1_2552 or lcl_NC_016134.3_prot_XP_003576285.1_3160.
- H2O, water + Adenosine 5-triphosphate + Glutamine + 5-phosphoribosyl-formylglycinamide => Adenosine 5-diphosphate + Orthophosphate + Glutamate + H+, proton + 5-phosphoribosyl-N-formyl glycineamidine in the chloroplast. FGAM_L-glutamate amido-ligase (EC 6.3.5.3), no gene assigned.
- Adenosine 5-triphosphate + 5-phosphoribosyl-N-formyl glycineamidine => Adenosine 5-diphosphate + Orthophosphate + H+, proton + 5-Aminoimidazole ribonucleotide in the chloroplast. 2-Formamido-5-phospo-ribosyl acetamide cyclo-ligase (EC 6.3.3.1), no gene assigned.
- CO2, carbon dioxide + 5-Aminoimidazole ribonucleotide => H+, proton + 5-amino-1-(5-phosphonato-D-ribosyl)imidazolium-4-carboxylate in the chloroplast. PIMCAR carboxy-lyase (EC 4.1.1.21), encoded by LOC100840405.
- Adenosine 5-triphosphate + Aspartate + 5-amino-1-(5-phosphonato-D-ribosyl)imidazolium-4-carboxylate => Adenosine 5-diphosphate + Orthophosphate + 2 H+, proton + (2S)-2-[5-amino-1-(5-O-phosphonato-beta-D-ribosyl)imidazole-4-carboxamido]succinate in the chloroplast. SAICAR synthetase (EC 6.3.2.6), encoded by LOC100829436 or LOC100846681.
- Adenosine 5-triphosphate + Glycine + 5-phospho-beta-D-ribosylaminium => Adenosine 5-diphosphate + Orthophosphate + H+, proton + 5-phosphoribosylglycineamide in the chloroplast. PRAM_GAR lygase (EC 6.3.4.13), no gene assigned.

Subsystem: IMP synthesis